Cardiolipin Biosynthesis CL(i-13:0/a-25:0/a-17:0/i-17:0)[rac] (SMP0427392)

Organism: Mus musculus
Category: Metabolite Pathway / Metabolic

Summary:
Cardiolipin (CL) is an important component of the inner mitochondrial membrane where it constitutes about 20% of the total lipid composition. It is essential for the optimal function of numerous enzymes that are involved in mitochondrial energy metabolism (Wikipedia). Cardiolipin biosynthesis occurs mainly in the mitochondria, but there also exists an alternative synthesis route for CDP-diacylglycerol that takes place in the endoplasmic reticulum. This second route may supplement this pathway. All membrane-localized enzymes are coloured dark green in the image. First, dihydroxyacetone phosphate (or glycerone phosphate) from glycolysis is used by the cytosolic enzyme glycerol-3-phosphate dehydrogenase [NAD(+)] to synthesize sn-glycerol 3-phosphate. Second, the mitochondrial outer membrane enzyme glycerol-3-phosphate acyltransferase esterifies an acyl-group to the sn-1 position of sn-glycerol 3-phosphate to form 1-acyl-sn-glycerol 3-phosphate (lysophosphatidic acid or LPA). Third, the enzyme 1-acyl-sn-glycerol-3-phosphate acyltransferase converts LPA into phosphatidic acid (PA or 1,2-diacyl-sn-glycerol 3-phosphate) by esterifying an acyl-group to the sn-2 position of the glycerol backbone. PA is then transferred to the inner mitochondrial membrane to continue cardiolipin synthesis. Fourth, magnesium-dependent phosphatidate cytidylyltransferase catalyzes the conversion of PA into CDP-diacylglycerol. Fifth, CDP-diacylglycerol--glycerol-3-phosphate 3-phosphatidyltransferase synthesizes phosphatidylglycerophosphate (PGP). Sixth, phosphatidylglycerophosphatase and protein-tyrosine phosphatase dephosphorylates PGP to form phosphatidylglycerol (PG). Last, cardiolipin synthase catalyzes the synthesis of cardiolipin by transferring a phosphatidyl group from a second CDP-diacylglycerol to PG. It requires a divalent metal cation cofactor.

References:
PMID 3027100, PMID 3755721, PMID 3015943, PMID 1721057, PMID 16682971, PMID 16141072